AGORA2 Bifidobacterium longum subsp longum 44B: Urea cycle
Organism: Bifidobacterium longum subsp longum 44B
9 reactions and 10 genes.

1. N-acetylglutamate synthase (ACGS), EC 2.3.1.1
   Acetyl-CoA + L-glutamate => N-acetyl-L-glutamate(2-) + CoA + H+  (cytosol)
   Genes: 1161743.3.410_19_1.peg or 1161743.3.410_19_1.peg

2. Acetylornithine deacetylase, reversible (ACODAr), EC 3.5.1.14, 3.5.1.16
   N(2)-acetyl-L-ornithine + H2O <=> Acetate + Ornithine  (cytosol)
   Genes: 1161743.3.408_8.peg

3. L Citrulline N5 carbamoyldihydrolase (CITRH)
   L-citrulline + H2O + 2 H+ <=> CO2 + Ammonium + Ornithine  (cytosol)
   Genes: WP_007052221.1 or HMPREF1312_RS05030

4. Glycine Amidinotransferase, Cytosolic (GLYAMDTRc), EC 2.1.4.1
   L-arginine + Glycine <=> guanidinoacetic acid + Ornithine  (cytosol)
   Genes: HMPREF1312_RS01185 or WP_007056065.1

5. ornithine carbamoyltransferase (OCBT), EC 2.1.3.3
   Carbamoyl phosphate + Ornithine <=> L-citrulline + H+ + phosphate  (cytosol)
   Genes: 1161743.3.407_21.peg

6. Ornithine Decarboxylase (ORNDC), EC 4.1.1.17
   H+ + Ornithine => CO2 + Putrescine  (cytosol)
   Genes: HMPREF1312_RS01915 or WP_007056288.1

7. Spermidine Synthase (SPMS), EC 2.5.1.16
   S-Adenosylmethioninamine + Putrescine => 5-Methylthioadenosine + H+ + Spermidine  (cytosol)

8. N-acetyl-g-glutamyl-phosphate reductase (AGPR), EC 1.2.1.38
   2-acetamido-5-oxopentanoate + NADP+ + phosphate <=> N-acetyl-L-gamma-glutamyl phosphate(3-) + H+ + NADPH  (cytosol)
   Genes: 1161743.3.409_5.peg

9. L-Glutamate 5-Semialdehyde Dehydratase (Spontaneous) (G5SADs)
   L-Glutamate 5-semialdehyde => 1-Pyrroline-5-carboxylate + H2O + H+  (cytosol)